Pentose phosphate pathway in Actinomyces urogenitalis S6 C4
Subsystem of AGORA2 Actinomyces urogenitalis S6 C4, a genome-scale metabolic model of Actinomyces urogenitalis S6 C4, version 2.01. It holds 23 reactions and 24 genes.

reaction | equation | compartment | EC | gene rule | PMID
Deoxyribokinase | ATP + 2-deoxy-D-ribose -> 2-deoxy-D-ribose 5-phosphate(2-) + ADP + proton | cytosol | 2.7.1.15 | HMPREF1626_RS11700 | -
2-Deoxy-D-ribose-5-phosphate acetaldehyde-lyase | 2-deoxy-D-ribose 5-phosphate(2-) <-> Acetaldehyde + Glyceraldehyde 3-phosphate | cytosol | 4.1.2.4 | HMPREF1626_RS09085 | -
2-dehydro-3-deoxy-D-gluconate-6-phosphate | 2-Dehydro-3-deoxy-D-gluconate 6-phosphate <-> Glyceraldehyde 3-phosphate + Pyruvate | cytosol | 4.1.2.14 | (HMPREF1626_RS11600 or HMPREF1626_RS06485) and (HMPREF1626_RS06485 or HMPREF1626_RS11600) | -
Transaldolase | Glyceraldehyde 3-phosphate + Sedoheptulose 7-phosphate <-> D-Erythrose 4-phosphate + D-Fructose 6-phosphate | cytosol | 2.2.1.2 | HMPREF1626_RS03660 | -
Sedoheptulose 1,7-bisphosphate D-glyceraldehyde-3-phosphate-lyase | Sedoheptulose 1,7-bisphosphate <-> Dihydroxyacetone phosphate + D-Erythrose 4-phosphate | cytosol | 4.1.2.13 | HMPREF1626_RS03875 | -
Transketolase | D-Erythrose 4-phosphate + D-xylulose 5-phosphate(2-) <-> D-Fructose 6-phosphate + Glyceraldehyde 3-phosphate | cytosol | 2.2.1.1 | HMPREF1626_RS01945 | -
Transketolase | alpha-D-Ribose 5-phosphate + D-xylulose 5-phosphate(2-) <-> Glyceraldehyde 3-phosphate + Sedoheptulose 7-phosphate | cytosol | 2.2.1.1 | HMPREF1626_RS01945 | -
ATPSedoheptulose 7-phosphate 1-phosphotransferase | ATP + Sedoheptulose 7-phosphate -> ADP + proton + Sedoheptulose 1,7-bisphosphate | cytosol | 2.7.1.11 | HMPREF1626_RS02725 or HMPREF1626_RS02755 | -
D-Glucono-1,5-lactone lactonohydrolase | Gluconolactone + Water <-> D-gluconate + proton | cytosol | 3.1.1.17 | HMPREF1626_RS11530 or HMPREF1626_RS02330 or HMPREF1626_RS02395 | -
gluconokinase | ATP + D-gluconate -> 6-Phospho-D-gluconate + ADP + proton | cytosol | 2.7.1.12 | HMPREF1626_RS06505 | -
6-phosphogluconate dehydratase | 6-Phospho-D-gluconate -> 2-Dehydro-3-deoxy-D-gluconate 6-phosphate + Water | cytosol | 4.2.1.12 | HMPREF1626_RS06490 | -
Phosphogluconate Dehydrogenase | 6-Phospho-D-gluconate + Nicotinamide adenine dinucleotide phosphate -> Carbon dioxide + Nicotinamide adenine dinucleotide phosphate - reduced + D-ribulose 5-phosphate(2-) | cytosol | 1.1.1.351, 1.1.1.44 | HMPREF1626_RS02630 | -
Ribulose 5-Phosphate 3-Epimerase | D-ribulose 5-phosphate(2-) <-> D-xylulose 5-phosphate(2-) | cytosol | 5.1.3.1 | HMPREF1626_RS02855 | -
Ribose-5-Phosphate Isomerase | alpha-D-Ribose 5-phosphate <-> D-ribulose 5-phosphate(2-) | cytosol | 5.3.1.6 | HMPREF1626_RS00490 or HMPREF1626_RS01950 | -
phosphogluconate dehydrogenase, NAD-dependent | 6-Phospho-D-gluconate + Nicotinamide adenine dinucleotide -> Carbon dioxide + Nicotinamide adenine dinucleotide - reduced + D-ribulose 5-phosphate(2-) | cytosol | - | HMPREF1626_RS02630 | -
beta-D-Glucose-6-phosphateNADP+ 1-oxoreductase | beta-D-glucose 6-phosphate + Nicotinamide adenine dinucleotide phosphate <-> 6-phospho-D-glucono-1,5-lactone + proton + Nicotinamide adenine dinucleotide phosphate - reduced | cytosol | 1.1.1.49 | HMPREF1626_RS02625 | -
glucose 6-phosphate dehydrogenase | D-Glucose 6-phosphate + Nicotinamide adenine dinucleotide phosphate -> 6-phospho-D-glucono-1,5-lactone + proton + Nicotinamide adenine dinucleotide phosphate - reduced | cytosol | - | HMPREF1626_RS02625 | -
Ribokinase | ATP + D-ribose -> ADP + proton + alpha-D-Ribose 5-phosphate | cytosol | 2.7.1.15 | HMPREF1626_RS11700 | -
Phosphoribosylpyrophosphate Synthetase | ATP + alpha-D-Ribose 5-phosphate <-> AMP + proton + 5-Phospho-alpha-D-ribose 1-diphosphate | cytosol | 2.7.6.1 | HMPREF1626_RS05280 | -
D-Ribulokinase | ATP + D-ribulose -> ADP + proton + D-ribulose 5-phosphate(2-) | cytosol | 2.7.1.47 | HMPREF1626_RS10915 or HMPREF1626_RS06305 | -
L-ribulokinase (L-ribulose) | ATP + L-Ribulose -> ADP + proton + L-Ribulose 5-phosphate | cytosol | 2.7.1.16 | HMPREF1626_RS06305 or HMPREF1626_RS10915 | -
Xylitol Dehydrogenase (D-Xyulose-Forming) | Nicotinamide adenine dinucleotide + xylitol <-> proton + Nicotinamide adenine dinucleotide - reduced + D-xylulose | cytosol | 1.1.1.9 | HMPREF1626_RS02065 | -
Xylulokinase | ATP + D-xylulose -> ADP + proton + D-xylulose 5-phosphate(2-) | cytosol | 2.7.1.17 | HMPREF1626_RS02060 | -